Chondroitin sulfate degradation in Caenorhabditis elegans
Subsystem of kaleta_new (LewisLabUCSD/celegans_reconciliation), a genome-scale metabolic model of Caenorhabditis elegans. It holds 3 reactions and 1 gene.

1. GLCAASE4 c (R_GLCAASE4_c), EC 3.2.1.31
   H2O + Chondroitin sulfate A (GalNAc4S-GlcA), degradation product 2 -> Chondroitin sulfate A (GalNAc4S-GlcA), degradation product 3 + D-Glucuronate  (cytosol)
   Genes: Y105E8B.9 [WBGene00013693]
   Note: Synonyms: none
proteins: Y105E8B.9
citations:

2. RXN909 270 c (R_RXN909_270_c), EC 3.2.1.31
   H2O + Chondroitin sulfate D (GlcNAc6S-GlcA2S), degradation product 3 -> Chondroitin sulfate D (GlcNAc6S-GlcA2S), degradation product 4 + D-Glucuronate  (cytosol)
   Genes: Y105E8B.9 [WBGene00013693]
   Note: Synonyms: none
proteins: Y105E8B.9
citations:

3. RXN909 271 c (R_RXN909_271_c), EC 3.2.1.31
   H2O + Chondroitin sulfate C (GalNAc6S-GlcA), degradation product 2 -> Chondroitin sulfate C (GalNAc6S-GlcA), degradation product 3 + D-Glucuronate  (cytosol)
   Genes: Y105E8B.9 [WBGene00013693]
   Note: Synonyms: none
proteins: Y105E8B.9
citations: